Path2Models BMID000000141051: Nitrogen metabolism
Organism: Burkholderia cenocepacia (strain MC0-3)
17 reactions and 70 genes.
The model assigns no subsystems; reactions are grouped by the KEGG pathway of their KEGG reaction, so a group may be only a fragment of its pathway. Arrows are two-way because the pipeline did not curate directions.

reaction | equation | compartment | EC | gene rule | PMID
MNXR32767_i: L-Glutamate:ammonia ligase (ADP-forming) | H(+) + L-glutamine zwitterion + ADP + phosphate <=> NH4(+) + ATP + L-glutamate | intracellular | 6.3.1.2 | Bcenmc03_2167 or Bcenmc03_2181 or Bcenmc03_3013 or Bcenmc03_5385 or Bcenmc03_6419 or Bcenmc03_5348 or MetaCyc_GHD9_5468_MONOMER or MetaCyc_GHD9_2227_MONOMER | -
MNXR31609_i: L-Glutamate:NADP+ oxidoreductase (transaminating) | H(+) + 2-oxoglutarate + L-glutamine zwitterion + NADPH <=> NADP(+) + 2 L-glutamate | intracellular | 1.4.1.13 | Bcenmc03_0382 or Bcenmc03_6711 or Bcenmc03_0635 or Bcenmc03_5617 or Bcenmc03_5441 or Bcenmc03_5645 or MetaCyc_GHD9_397_MONOMER or MetaCyc_GHD9_687_MONOMER | -
MNXR31608_i: L-glutamate:NAD+ oxidoreductase (transaminating) | H(+) + NADH(2-) + 2-oxoglutarate + L-glutamine zwitterion <=> NAD(+) + 2 L-glutamate | intracellular | 1.4.1.14 | Bcenmc03_0382 or Bcenmc03_6711 or Bcenmc03_0635 or Bcenmc03_5617 or Bcenmc03_5441 or Bcenmc03_5645 or MetaCyc_GHD9_397_MONOMER | -
MNXR32818_i: L-glutamate:NAD+ oxidoreductase (deaminating) | H2O + NAD(+) + L-glutamate <=> H(+) + NADH(2-) + NH4(+) + 2-oxoglutarate | intracellular | 1.4.1.2, 1.4.1.3, 1.4.1.4 | Bcenmc03_5617 or Bcenmc03_0635 or Bcenmc03_0382 or Bcenmc03_6711 or MetaCyc_GHD9_5699_MONOMER | -
MNXR33333_i: L-Glutamate:NADP+ oxidoreductase (deaminating) | H2O + NADP(+) + L-glutamate <=> H(+) + NH4(+) + 2-oxoglutarate + NADPH | intracellular | 1.4.1.13, 1.4.1.2, 1.4.1.3, 1.4.1.4 | Bcenmc03_0635 or Bcenmc03_0382 or Bcenmc03_5617 or Bcenmc03_6711 or MetaCyc_GHD9_397_MONOMER or MetaCyc_GHD9_687_MONOMER | -
MNXR35431_i: L-glutamate:ferredoxin oxidoreductase (transaminating) | 2 H(+) + 2 reduced ferredoxin + 2-oxoglutarate + L-glutamine zwitterion <=> 2 oxidized ferredoxin + 2 L-glutamate | intracellular | 1.4.7.1 | Bcenmc03_0381 or MetaCyc_GHD9_397_MONOMER or MetaCyc_GHD9_396_MONOMER | -
MNXR56716_i: Ammonia:ferredoxin oxidoreductase | 7 H(+) + nitrite + 6 reduced ferredoxin <=> NH4(+) + 6 oxidized ferredoxin + 2 H2O | intracellular | 1.7.7.1 | Bcenmc03_5797 or Bcenmc03_5798 | -
MNXR2273_i: Formamide amidohydrolase | formamide + H2O <=> NH4(+) + formate | intracellular | 3.5.1.49 | Bcenmc03_5673 or MetaCyc_GHD9_5755_MONOMER | -
MNXR55793_i: NIRBD-RXN.c | 5 H(+) + 3 NADH(2-) + nitrite <=> NH4(+) + 2 H2O + 3 NAD(+) | intracellular | 1.6.6.-, 1.7.1.4 | Bcenmc03_5797 or Bcenmc03_5798 | -
MNXR55794_i: Nitrite reductase (NAD(P)H) | 5 H(+) + nitrite + 3 NADPH <=> NH4(+) + 2 H2O + 3 NADP(+) | intracellular | 1.7.1.4 | Bcenmc03_5797 or Bcenmc03_5798 or MetaCyc_GHD9_5879_MONOMER or MetaCyc_GHD9_5880_MONOMER or MetaCyc_GHD9_5889_MONOMER | -
MNXR14622_i: Nitrile aminohydrolase | 2 H2O + a nitrile <=> NH4(+) + fatty acid anion | intracellular | 3.5.5.1, 3.5.5.2, 3.5.5.5, 3.5.5.7 | Bcenmc03_0671 or Bcenmc03_0710 or MetaCyc_GHD9_3605_MONOMER or MetaCyc_GHD9_4384_MONOMER or MetaCyc_GHD9_5981_MONOMER or MetaCyc_GHD9_694_MONOMER or MetaCyc_GHD9_733_MONOMER or MetaCyc_GHD9_1388_MONOMER | -
MNXR16264_i: ammonia:ferricytochrome-c oxidoreductase | 6 H(+) + nitrite + 6 ferrocytochrome c <=> NH4(+) + 2 H2O + 6 ferricytochrome c | intracellular | 1.7.2.2 | Bcenmc03_5797 or Bcenmc03_5798 | -
MNXR8788_i: carbamate hydro-lyase | 2 H(+) + carbamate <=> CO(2) + NH4(+) | intracellular | 3.5.1.110, 4.2.1.104 | - | -
MNXR2856_i: carbonate hydro-lyase (carbon-dioxide-forming) | H(+) + bicarbonate <=> CO(2) + H2O | intracellular | 1.6.5.4, 4.2.1.1 | Bcenmc03_2281 or Bcenmc03_2942 or Bcenmc03_4128 or Bcenmc03_4235 or MetaCyc_GHD9_5017_MONOMER or MetaCyc_GHD9_4036_MONOMER or MetaCyc_GHD9_4206_MONOMER or MetaCyc_GHD9_4313_MONOMER or MetaCyc_GHD9_4703_MONOMER or MetaCyc_GHD9_4963_MONOMER or MetaCyc_GHD9_4964_MONOMER or MetaCyc_GHD9_4969_MONOMER or MetaCyc_GHD9_5884_MONOMER or MetaCyc_GHD9_6496_MONOMER or MetaCyc_GHD9_6503_MONOMER or MetaCyc_GHD9_6809_MONOMER or MetaCyc_GHD9_7108_MONOMER or MetaCyc_GHD9_149_MONOMER or MetaCyc_GHD9_1762_MONOMER or MetaCyc_GHD9_1948_MONOMER or MetaCyc_GHD9_2120_MONOMER or MetaCyc_GHD9_2349_MONOMER or MetaCyc_GHD9_2571_MONOMER or MetaCyc_GHD9_2575_MONOMER or MetaCyc_GHD9_2686_MONOMER or MetaCyc_GHD9_2763_MONOMER or MetaCyc_GHD9_3016_MONOMER | -
MNXR8787_i: Cyanate C-N-lyase | H(+) + CO(2) + carbamate <=> H(+) + isocyanic acid + bicarbonate | intracellular | 4.2.1.104 | Bcenmc03_4127 | -
MNXR6370_i: Carbon-dioxide:ammonia ligase (ADP-forming,carbamate-phosphorylating) | 3 H(+) + carbamoyl phosphate(2-) + 2 ADP + phosphate <=> CO(2) + NH4(+) + H2O + 2 ATP | intracellular | 6.3.4.16 | MetaCyc_GHD9_1299_MONOMER or MetaCyc_GHD9_1301_MONOMER | -
MNXR59104_i: ethylnitronate:oxygen 2-oxidoreductase (nitrite-forming) | H(+) + nitrite + H2O + flavin mononucleotide + acetaldehyde <=> FMNH2 + nitroethane + dioxygen | intracellular | 1.13.12.16 | Bcenmc03_0259 or Bcenmc03_1770 or Bcenmc03_2986 or Bcenmc03_5374 or Bcenmc03_6828 or Bcenmc03_6837 | -

Genes: Bcenmc03_0382, Bcenmc03_6711, Bcenmc03_0635, Bcenmc03_5617, Bcenmc03_5441, Bcenmc03_5645, MetaCyc_GHD9_397_MONOMER, MetaCyc_GHD9_687_MONOMER, MetaCyc_GHD9_5699_MONOMER, Bcenmc03_2167, Bcenmc03_2181, Bcenmc03_3013, Bcenmc03_5385, Bcenmc03_6419, Bcenmc03_5348, MetaCyc_GHD9_5468_MONOMER, MetaCyc_GHD9_2227_MONOMER, Bcenmc03_5673, MetaCyc_GHD9_5755_MONOMER, Bcenmc03_0381, MetaCyc_GHD9_396_MONOMER, Bcenmc03_0259, Bcenmc03_1770, Bcenmc03_2986, Bcenmc03_5374, Bcenmc03_6828, Bcenmc03_6837, Bcenmc03_5797, Bcenmc03_5798, MetaCyc_GHD9_5879_MONOMER, MetaCyc_GHD9_5880_MONOMER, MetaCyc_GHD9_5889_MONOMER, Bcenmc03_0671, Bcenmc03_0710, MetaCyc_GHD9_3605_MONOMER, MetaCyc_GHD9_4384_MONOMER, MetaCyc_GHD9_5981_MONOMER, MetaCyc_GHD9_694_MONOMER, MetaCyc_GHD9_733_MONOMER, MetaCyc_GHD9_1388_MONOMER, Bcenmc03_2281, Bcenmc03_2942, Bcenmc03_4128, Bcenmc03_4235, MetaCyc_GHD9_5017_MONOMER, MetaCyc_GHD9_4036_MONOMER, MetaCyc_GHD9_4206_MONOMER, MetaCyc_GHD9_4313_MONOMER, MetaCyc_GHD9_4703_MONOMER, MetaCyc_GHD9_4963_MONOMER, MetaCyc_GHD9_4964_MONOMER, MetaCyc_GHD9_4969_MONOMER, MetaCyc_GHD9_5884_MONOMER, MetaCyc_GHD9_6496_MONOMER, MetaCyc_GHD9_6503_MONOMER, MetaCyc_GHD9_6809_MONOMER, MetaCyc_GHD9_7108_MONOMER, MetaCyc_GHD9_149_MONOMER, MetaCyc_GHD9_1762_MONOMER, MetaCyc_GHD9_1948_MONOMER, MetaCyc_GHD9_2120_MONOMER, MetaCyc_GHD9_2349_MONOMER, MetaCyc_GHD9_2571_MONOMER, MetaCyc_GHD9_2575_MONOMER, MetaCyc_GHD9_2686_MONOMER, MetaCyc_GHD9_2763_MONOMER, MetaCyc_GHD9_3016_MONOMER, Bcenmc03_4127, MetaCyc_GHD9_1299_MONOMER, MetaCyc_GHD9_1301_MONOMER